169435.91 (emmamglass/ProbioticsAndWomensHealth): Pentose phosphate pathway
Organism: Anaerotruncus colihominis
18 reactions and 55 genes.
The model file names no subsystems; reactions are grouped by the subsystem or pathway that their identifiers have in BiGG, VMH, KEGG or MetaCyc, so a group may be only a fragment of its pathway.
Identifiers like pcib:F9282_09580 are KEGG genes, often of other species, which seem to stand in for this genome's matching genes.

reaction | equation | compartment | EC | gene rule | PMID
Ribokinase | D-Ribose + ATP ⇌ ADP + H+ + ribose-5-phosphate | cytosol | 2.7.1.15 | pcib:F9282_09580 or capr:EQM14_09855 or pao:Pat9b_0005 or hals:D7D81_17640 or psg:G655_15360 or pvl:AOB99_08105 or cfu:CFU_4324 or cfq:C2U38_13425 or ssm:Spirs_1349 or acac:EYQ97_09265 or mbj:KQ51_01759 or pam:PANA_0543 or vne:CFK40_04175 | -
5-phosphoribose pyrophosphorylase | ATP + ribose-5-phosphate ⇌ AMP + H+ + PRPP | cytosol | 2.7.6.1 | rbp:B6259_00130 or tth:TT_C1184 or rus:RBI_I01137 | -
5-phosphoribose isomerase | ribose-5-phosphate ⇌ D-Ribulose5-phosphate | cytosol | 5.3.1.6 | pcay:FRD00_24375 or fpa:FPR_06030 or awo:Awo_c23300 | -
D-Arabino-Hex-3-Ulose-6-Phosphate Formaldehyde-Lyase (D-Ribulose-5-Phosphate-Forming) | Formaldehyde + D-Ribulose5-phosphate ⇌ D-arabino-6-Phospho-hex-3-ulose | cytosol | 4.1.2.43 | cmiu:B1H56_12255 | -
D-Arabino-Hex-3-Ulose-6-Phosphate Isomerase | D-arabino-6-Phospho-hex-3-ulose ⇌ 6-O-phosphonato-beta-D-fructofuranose | cytosol | 5.3.1.27 | psab:PSAB_23290 or str:Sterm_3836 | -
D-Fructose 6-phosphate:D-glyceraldehyde-3-phosphate glycolaldehyde transferase | D-Xylulose5-phosphate + D-Erythrose4-phosphate ⇌ Glyceraldehyde3-phosphate + 6-O-phosphonato-beta-D-fructofuranose | cytosol | 2.2.1.1 | gem:GM21_3398 or kol:Kole_0993 or cpas:Clopa_4030 or fpla:A4U99_07025 or csci:HDCHBGLK_01315 or apv:Apar_0129 or fpla:A4U99_07020 or hhf:E2K99_22625 or ehl:EHLA_2922 | -
2-Deoxy-D-Ribose-5-Phosphate Acetaldehyde-Lyase (D-Glyceraldehyde-3-Phosphate-Forming) | deoxyribose-5-phosphate ⇌ Acetaldehyde + Glyceraldehyde3-phosphate | cytosol | 4.1.2.4 | csb:CLSA_c10410 or hyp:A0257_09980 or tid:Thein_0176 or bhan:CGC63_14020 | -
2-Dehydro-3-Deoxy-D-Gluconate-6-Phosphate D-Glyceraldehyde-3-Phosphate-Lyase | 2-Keto-3-deoxy-6-phosphogluconate ⇌ Pyruvate + Glyceraldehyde3-phosphate | cytosol | 4.1.2.-, 4.1.2.14 | fro:AALO17_03970 or rul:UC8_51220 or tto:Thethe_01917 or str:Sterm_0959 | -
Transketolase | D-Xylulose5-phosphate + alpha-D-Ribose 5-phosphate ⇌ Glyceraldehyde3-phosphate + Sedoheptulose7-phosphate | cytosol | 2.2.1.1 | gem:GM21_3398 or kol:Kole_0993 or cpas:Clopa_4030 or fpla:A4U99_07025 or csci:HDCHBGLK_01315 or apv:Apar_0129 or fpla:A4U99_07020 or hhf:E2K99_22625 or ehl:EHLA_2922 | -
Phosphogluconate Dehydrogenase (Decarboxylating) | 6-Phospho-D-gluconate + NADP ⇌ NADPH + CO2 + D-Ribulose5-phosphate | cytosol | 1.1.1.351, 1.1.1.44 | snu:SPNA45_01674 or mkr:MKOR_00050 | -
Erythrose-4-Phosphate Epimerase | D-Ribulose5-phosphate ⇌ D-Xylulose5-phosphate | cytosol | 5.1.3.1 | eha:Ethha_0037 or cbol:CGC65_03740 or cbe:Cbei_0529 | -
Phosphoglucomutase | Ribose 1-phosphate ⇌ alpha-D-Ribose 5-phosphate | cytosol | 5.4.2.2, 5.4.2.7 | capr:EQM14_12425 or rch:RUM_00620 or salx:SALLE_v1c03860 | -
2-Deoxy-D-ribose 1-phosphate 1,5-phosphomutase | deoxyribose-1-phosphate ⇌ deoxyribose-5-phosphate | cytosol | 5.4.2.7 | capr:EQM14_12425 | -
Deoxyribokinase | deoxyribose-5-phosphate + ADP + H+ ⇌ Thyminose + ATP | cytosol | 2.7.1.15 | pcib:F9282_09580 or capr:EQM14_09855 or pao:Pat9b_0005 or hals:D7D81_17640 or psg:G655_15360 or pvl:AOB99_08105 or cfu:CFU_4324 or cfq:C2U38_13425 or ssm:Spirs_1349 or acac:EYQ97_09265 or mbj:KQ51_01759 or pam:PANA_0543 or vne:CFK40_04175 | -
ATP:2-dehydro-3-deoxy-D-gluconate 6-phosphotransferase | ATP + 2-keto-3-deoxygluconate ⇌ 2-Dehydro-3-deoxy-D-galactonate 6-phosphate + ADP + H+ | cytosol | 2.7.1.45 | selo:AXE86_05815 or llp:GH975_03455 or vil:CFK37_10200 or spot:G6548_01045 or selt:BCS37_00175 | -
ATP:(R)-glycerate 2-phosphotransferase | Glycerate + ATP ⇌ 2-Phospho-D-glycerate + ADP + H+ | cytosol | 2.7.1.-, 2.7.1.165, 2.7.1.31 | cthd:CDO33_11370 or caer:CSV91_07250 | -
beta-D-Glucose:NADP+ 1-oxoreductase | NADP + beta-D-Glucose ⇌ Gluconolactone + NADPH + H+ | cytosol | 1.1.1.119, 1.1.1.47 | pjd:Pjdr2_0781 | -
beta-D-Glucose:NAD+ 1-oxoreductase | NAD + beta-D-Glucose ⇌ NADH + H+ + Gluconolactone | cytosol | 1.1.1.118, 1.1.1.47 | pjd:Pjdr2_0781 | -

Genes: psab:PSAB_23290, str:Sterm_3836, pcib:F9282_09580, capr:EQM14_09855, pao:Pat9b_0005, hals:D7D81_17640, psg:G655_15360, pvl:AOB99_08105, cfu:CFU_4324, cfq:C2U38_13425, ssm:Spirs_1349, acac:EYQ97_09265, mbj:KQ51_01759, pam:PANA_0543, vne:CFK40_04175, csb:CLSA_c10410, hyp:A0257_09980, tid:Thein_0176, bhan:CGC63_14020, cmiu:B1H56_12255, snu:SPNA45_01674, mkr:MKOR_00050, rbp:B6259_00130, tth:TT_C1184, rus:RBI_I01137, fro:AALO17_03970, rul:UC8_51220, tto:Thethe_01917, str:Sterm_0959, capr:EQM14_12425, rch:RUM_00620, salx:SALLE_v1c03860, selo:AXE86_05815, llp:GH975_03455, vil:CFK37_10200, spot:G6548_01045, selt:BCS37_00175, gem:GM21_3398, kol:Kole_0993, cpas:Clopa_4030, fpla:A4U99_07025, csci:HDCHBGLK_01315, apv:Apar_0129, fpla:A4U99_07020, hhf:E2K99_22625, ehl:EHLA_2922, pcay:FRD00_24375, fpa:FPR_06030, awo:Awo_c23300, cthd:CDO33_11370, caer:CSV91_07250, eha:Ethha_0037, cbol:CGC65_03740, cbe:Cbei_0529, pjd:Pjdr2_0781